Bifidobacterium angulatum DSM 20098 (cgj-tang/MAMBO_MCMC_run): Plant polysaccharide degradation
Organism: Bifidobacterium angulatum DSM 20098 = JCM 7096
6 reactions and 3 genes.
The model file names no subsystems; reactions are grouped by the subsystem or pathway that their identifiers have in BiGG, VMH, KEGG or MetaCyc, so a group may be only a fragment of its pathway.

reaction | equation | compartment | EC | gene rule | PMID
arabinotriose arabinosidase | Arabinotriose + 2 H2O => 3 L-arabinose | extracellular | 3.2.1.55 | 0000000.0.peg.1056 | -
Inulin degradation by beta-2->1-fructanase | 29 H2O + Chicory inulin, 30 monosaccharide units (29 fru, 1 glc) on average => 29 D-Fructose + D-glucose | cytosol | - | - | -
Beta-2-1 fructan degradation, extracellular | 2 H2O + Kestose (2 fru, 1 glc inulin-type fructo-oligosaccharide) => 2 D-Fructose + D-glucose | extracellular | 3.2.1.65 | - | -
Beta-2-1 fructan degradation, extracellular | 4 H2O + Kestopentaose (4 fru, 1 glc inulin-type fructo-oligosaccharide) => 4 D-Fructose + D-glucose | extracellular | 3.2.1.65 | - | -
Beta-2-1 fructan degradation, extracellular | 3 H2O + Kestotetraose (3 fru, 1 glc inulin-type fructo-oligosaccharide) => 3 D-Fructose + D-glucose | extracellular | 3.2.1.65 | - | -
a-galactosidase (stachyose) | H2O + Stachyose <=> D-Galactose + Raffinose | cytosol | 3.2.1.22 | 0000000.0.peg.370 or 0000000.0.peg.847 | -